A KEGG organism pathway
Organism: Sphingomonas sp. MS122 (Prokaryotes > Bacteria > Alphaproteobacteria > Sphingomonas)
The steps and any description are KEGG's general ones. This genome's genes are matched to them by orthology.
Only part of this genome's gene assignments is listed here.

Reaction sequence 1 (genes listed for only part of it)
1) D-Glucose 1-phosphate => dTDP-glucose. Reaction R02328.
2) dTDP-glucose => dTDP-4-oxo-6-deoxy-D-glucose. dTDP-glucose <=> dTDP-4-oxo-6-deoxy-D-glucose + H2O (R06513, EC 4.2.1.46). Catalysed by dTDP-glucose 4,6-dehydratase: rfbB (ACO227_09525).
3) dTDP-4-oxo-6-deoxy-D-glucose => dTDP-4-dehydro-beta-L-rhamnose. Reaction R06514.
4) dTDP-4-dehydro-beta-L-rhamnose => dTDP-L-rhamnose. dTDP-L-rhamnose + NADP+ <=> dTDP-4-dehydro-beta-L-rhamnose + NADPH + H+ (R02777, EC 1.1.1.133). Catalysed by dTDP-4-dehydrorhamnose reductase: rfbD (ACO227_09530).

Further reactions
dTDP-4-oxo-2,6-dideoxy-D-glucose => dTDP-4-oxo-2,3,6-trideoxy-D-glucose. dTDP-4-oxo-2,6-dideoxy-D-glucose + Reduced ferredoxin + H+ <=> dTDP-4-oxo-2,3,6-trideoxy-D-glucose + H2O + Oxidized ferredoxin (R08930, EC 4.2.1.164). Catalysed by dTDP-4-dehydro-2,6-dideoxy-D-glucose 3-dehydratase: ACO227_02990.

Name of this pathway: Polyketide sugar unit biosynthesis - Sphingomonas sp. MS122
KEGG pathway spms00523
Class: Metabolism > Metabolism of terpenoids and polyketides

Modules complete in this genome
dTDP-L-Rha biosynthesis, Glc-1P => dTDP-L-Rha (M00793)
